1496.6005.PATRIC.KEGGprot.bhi (csbl/cdifficile_diet_interactions): D-Arginine and D-ornithine metabolism
Organism: an organism or community that the file does not name
4 reactions and 4 genes.
The model file names no subsystems; reactions are grouped by the subsystem or pathway that their identifiers have in BiGG, VMH, KEGG or MetaCyc, so a group may be only a fragment of its pathway.
Gene identifiers with a prefix, such as cdc:CD196_0405, appear to be sequence matches in KEGG and can belong to other species.

1. Ornithine Racemase, EC 5.1.1.10, 5.1.1.12, 5.1.1.9
   Ornithine <=> D-Ornithine  (cytosol)
   Genes: cdc:CD196_0405

2. D-Ornithine 4,5-aminomutase, EC 5.4.3.5
   D-Ornithine <=> 2,4-Diaminopentanoate  (cytosol)
   Genes: cdc:CD196_0402 or cdc:CD196_0403

3. D-Threo-2,4-Diaminopentanoate:Nadp+ Oxidoreductase(Deaminating), EC 1.4.1.12
   2,4-Diaminopentanoate + H2O + NADP <=> 2-Amino-4-oxopentanoate + NADPH + NH3 + H+  (cytosol)
   Genes: cdc:CD196_0399

4. D-threo-2,4-diaminopentanoate:NAD+ oxidoreductase (deaminating), EC 1.4.1.12
   H2O + NAD + 2,4-Diaminopentanoate <=> NADH + NH3 + H+ + 2-Amino-4-oxopentanoate  (cytosol)
   Genes: cdc:CD196_0399

Genes: cdc:CD196_0399, cdc:CD196_0405, cdc:CD196_0402, cdc:CD196_0403